Model Exported from COBRA Toolbox (emilpaulitz/PCM): MetaCyc:polyisoprenoid biosynthesis
Organism: an organism or community that the file does not name
6 reactions and 7 genes.

- [PR0101] Isopentenyl_diphosphate + Geranyl_diphosphate + 18.2868 prot_G00655 -> Diphosphate, Pyrophosphate + [PR010301] trans_trans-Farnesyl_diphosphate in the chloroplast. (2E,6E)-farnesyl diphosphate synthase (EC 2.5.1.10), encoded by ATAre_1_3G23470. Rhea 19361, 19362; KEGG R02003; MetaNetX MNXR198625.
- [PR0101] Isopentenyl_diphosphate + Geranyl_diphosphate + 18.233 prot_G00790 -> Diphosphate, Pyrophosphate + [PR010301] trans_trans-Farnesyl_diphosphate in the chloroplast. (2E,6E)-farnesyl diphosphate synthase (EC 2.5.1.10), encoded by ATAre_1_3G23500. Rhea 19361, 19362; KEGG R02003; MetaNetX MNXR198625.
- [PR0101] Isopentenyl_diphosphate + Geranyl_diphosphate + 18.3294 prot_G00781 -> Diphosphate, Pyrophosphate + [PR010301] trans_trans-Farnesyl_diphosphate in the chloroplast. (2E,6E)-farnesyl diphosphate synthase (EC 2.5.1.10), encoded by ATAre_1_3G23520. Rhea 19361, 19362; KEGG R02003; MetaNetX MNXR198625.
- [PR0101] Isopentenyl_diphosphate + Geranyl_diphosphate + 18.1525 prot_G00947 -> Diphosphate, Pyrophosphate + [PR010301] trans_trans-Farnesyl_diphosphate in the chloroplast. (2E,6E)-farnesyl diphosphate synthase (EC 2.5.1.10), encoded by ATAre_1_3G37900. Rhea 19361, 19362; KEGG R02003; MetaNetX MNXR198625.
- [PR0101] Isopentenyl_diphosphate + Geranyl_diphosphate + 17.5828 prot_G00511 + 16.6321 prot_G01153 -> Diphosphate, Pyrophosphate + [PR010301] trans_trans-Farnesyl_diphosphate in the chloroplast. (2E,6E)-farnesyl diphosphate synthase (EC 2.5.1.10), encoded by ATAre_1_2G18240 and ATAre_1_4G45000. Rhea 19361, 19362; KEGG R02003; MetaNetX MNXR198625.
- [PR0101] Isopentenyl_diphosphate + Geranyl_diphosphate + 18.9518 prot_G01095 + 16.6321 prot_G01153 -> Diphosphate, Pyrophosphate + [PR010301] trans_trans-Farnesyl_diphosphate in the chloroplast. (2E,6E)-farnesyl diphosphate synthase (EC 2.5.1.10), encoded by ATAre_1_4G43370 and ATAre_1_4G45000. Rhea 19361, 19362; KEGG R02003; MetaNetX MNXR198625.

Genes: ATAre_1_3G23470, ATAre_1_3G23500, ATAre_1_3G23520, ATAre_1_3G37900, ATAre_1_2G18240, ATAre_1_4G45000, ATAre_1_4G43370